Lysine degradation in Alteromonas macleodii (strain English Channel 673)
Subsystem of Path2Models BMID000000142531, a genome-scale metabolic model of Alteromonas macleodii (strain English Channel 673). It holds 7 reactions and 11 genes.
The model assigns no subsystems; reactions are grouped by the KEGG pathway of their KEGG reaction, so a group may be only a fragment of its pathway. Arrows are two-way because the pipeline did not curate directions.

1. (S)-3-Hydroxybutanoyl-CoA:NAD+ oxidoreductase (MNXR2899_i), EC 1.1.1.157, 1.1.1.211, 1.1.1.35
   H(+) + NADH(2-) + acetoacetyl-CoA(4-) <-> (S)-3-hydroxybutanoyl-CoA(4-) + NAD(+)  (intracellular)
   Genes: AMEC673_02395 or AMEC673_05875 or AMEC673_08085

2. (S)-3-Hydroxybutanoyl-CoA hydro-lyase (MNXR1863_i), EC 4.2.1.-, 4.2.1.116, 4.2.1.17, 4.2.1.55
   H2O + crotonoyl-CoA(4-) <-> (S)-3-hydroxybutanoyl-CoA(4-)  (intracellular)
   Genes: AMEC673_02395 or AMEC673_05875 or AMEC673_12185 or AMEC673_13715

3. Butanoyl-CoA:(acceptor) 2,3-oxidoreductase (MNXR410_i), EC 1.3.1.44, 1.3.8.1, 1.3.99.2
   H(+) + NADH(2-) + crotonoyl-CoA(4-) <-> butanoyl-CoA + NAD(+)  (intracellular)
   Genes: AMEC673_10580

4. Acetyl-CoA:acetyl-CoA C-acetyltransferase (MNXR341_i), EC 2.3.1.16, 2.3.1.9
   CoA + acetoacetyl-CoA(4-) <-> 2 acetyl-CoA(4-)  (intracellular)
   Genes: AMEC673_07695 or AMEC673_08090

5. D-Lysine:2-oxocarboxylate aminotransferase (MNXR15177_i), EC 2.6.1.21
   a 2-oxocarboxylate + D-lysinium(1+) <-> a D-amino acid + 6-amino-2-oxohexanoic acid zwitterion  (intracellular)
   Genes: AMEC673_10955

6. 2-Oxoadipate:lipoamde 2-oxidoreductase(decarboxylating and acceptor-succinylating) (MNXR48472_i), EC 1.2.4.2
   2 H(+) + 2-oxoadipate(2-) + Enzyme N6-(lipoyl)lysine <-> CO(2) + [Dihydrolipoyllysine-residue succinyltransferase] S-glutaryldihydrolipoyllysine  (intracellular)
   Genes: AMEC673_09435

7. Glutaryl-CoA:dihydrolipoamide S-succinyltransferase (MNXR15077_i), EC 2.3.1.61
   dihydrolipoylprotein + glutaryl-CoA(5-) <-> CoA + [Dihydrolipoyllysine-residue succinyltransferase] S-glutaryldihydrolipoyllysine  (intracellular)
   Genes: AMEC673_09440

Genes: AMEC673_02395, AMEC673_05875, AMEC673_08085, AMEC673_12185, AMEC673_13715, AMEC673_07695, AMEC673_08090, AMEC673_10955, AMEC673_09435, AMEC673_09440, AMEC673_10580